Gallimonas_sp944367465_corn_gapFilled_adapted (ParkinsonLab/Chicken_microbiome): glucosylglycerol biosynthesis
Organism: an organism or community that the file does not name
6 reactions and 2 genes.

1. ATP:alpha-D-glucose-1-phosphate adenylyltransferase, EC 2.7.7.27
   ATP + Glucose-1-phosphate ⇌ PPi + ADPglucose  (cytosol)
   Genes: k141_691_2808_3980

2. alpha-D-Glucose 1-phosphate 1,6-phosphomutase, EC 5.4.2.2, 2.7.5.1
   Glucose-1-phosphate ⇌ D-glucose-6-phosphate  (cytosol)
   Genes: k141_796_343_1857

3. D-Ribose 1,5-phosphomutase, EC 5.4.2.2, 2.7.5.1
   Ribose 1-phosphate ⇌ ribose-5-phosphate  (cytosol)
   Genes: k141_796_343_1857

4. alpha-D-Hexose 1-phosphate 1,6-phosphomutase, EC 5.4.2.2, 2.7.5.1
   alpha-D-Hexose 1-phosphate ⇌ alpha-D-Hexose 6-phosphate  (cytosol)
   Genes: k141_796_343_1857

5. alpha-D-glucose 1,6-phosphomutase, EC 5.4.2.2, 2.7.5.1
   Glucose-1-phosphate ⇌ beta-D-Glucose 6-phosphate  (cytosol)
   Genes: k141_796_343_1857

6. D-Ribose 1,5-phosphomutase, EC 5.4.2.2, 2.7.5.1
   Ribose 1-phosphate ⇌ alpha-D-Ribose 5-phosphate  (cytosol)
   Genes: k141_796_343_1857